One subsystem of metaCycRxns (SysBioChalmers/RAVEN), a genome-scale metabolic model of an organism or community that the file does not name: 4 reactions.

1. L-Tryptophan decarboxy-lyase, EC 4.1.1.105
   H+ + L-Tryptophan => CO2 + Tryptamine

2. Tryptamine:oxygen oxidoreductase(deaminating)(flavin-containing), EC 1.4.3.4
   O2 + Tryptamine + H2O => NH3 + H2O2 + Indoleacetaldehyde

3. indole acetaldehyde reductase, EC 1.1.1.2
   Indoleacetaldehyde + NADPH + H+ => Tryptophol + NADP

4. Indole-3-acetaldehyde:NAD+ oxidoreductase, EC 1.2.1.3
   Indoleacetaldehyde + NAD + H2O => Indoleacetate + NADH + 2 H+

Subsystem: L-tryptophan degradation X (mammalian, via tryptamine)